Organism: Saccharomyces cerevisiae S288C
Source: YMDB

Reactions of these enzymes among the pathway's metabolites:
1. PA(10:0/14:1(9Z)) + Hydrogen Ion + Cytidine triphosphate => Pyrophosphate + CDP-DG(10:0/14:1(9Z)); enzyme: Phosphatidate cytidylyltransferase (CDS1), Phosphatidate cytidylyltransferase, mitochondrial (TAM41)
2. CDP-DG(10:0/14:1(9Z)) + Glycerol 3-phosphate => PGP(16:0/16:0) + Hydrogen Ion + Cytidine monophosphate; enzyme: CDP-diacylglycerol--glycerol-3-phosphate 3-phosphatidyltransferase (PGS1)
3. PGP(16:0/16:0) + water => phosphate + PG(16:0/16:0); enzyme: Phosphatidylglycerophosphatase GEP4, mitochondrial (GEP4)
4. PG(16:0/16:0) + CDP-DG(20:1(13Z)/28:1(11Z)) => Cytidine monophosphate + Hydrogen Ion + CL(10:0/14:1(9Z)/20:1(13Z)/28:1(11Z)); enzyme: Cardiolipin synthase (CRD1)
5. CL(10:0/14:1(9Z)/20:1(13Z)/28:1(11Z)) => 1-MLCL(0:0/10:0/14:1(9Z)/20:1(13Z)); enzyme: Cld1p (N1P9W4)
6. 2-MLCL(16:0/16:0/16:0/0:0) => CL(10:0/14:1(9Z)/20:1(13Z)/28:1(11Z)); enzyme: Taz1p (N1NWI7)

Proteins:
Probable 1-acyl-sn-glycerol-3-phosphate acyltransferase (SLC1, YDL052C, P33333); Glycerol-3-phosphate O-acyltransferase 1 (GPT1, YBL011W, P32784); Glycerol-3-phosphate O-acyltransferase 2 (GPT2, YKR067W, P36148); Lysophospholipid acyltransferase (ALE1, YOR175C, Q08548); CDP-diacylglycerol--glycerol-3-phosphate 3-phosphatidyltransferase (PGS1, YCL004W, P25578); Phosphatidate cytidylyltransferase (CDS1, YBR029C, P38221); Cardiolipin synthase (CRD1, YDL142C, Q07560); Lipase 5 (TGL5, YOR081C, Q12043); Lipase 4 (TGL4, YKR089C, P36165); Phosphatidylglycerophosphatase GEP4, mitochondrial (GEP4, YHR100C, P38812); Taz1p (N1NWI7); Cld1p (N1P9W4); Mitochondrial distribution and morphology protein 35 (MDM35, YKL053C-A, O60200); Mitochondrial distribution and morphology protein 10 (MDM10, YAL010C, P18409); Maintenance of mitochondrial morphology protein 1 (MMM1, YLL006W, P41800); Mitochondrial distribution and morphology protein 34 (MDM34, YGL219C, P53083); Phosphatidate cytidylyltransferase, mitochondrial (TAM41, YGR046W, P53230); Protein UPS1, mitochondrial (UPS1, YLR193C, Q05776); Lysophosphatidic acid:oleoyl-CoA acyltransferase 1 (LOA1, YPR139C, Q06508); Mitochondrial distribution and morphology protein 12 (MDM12, YOL009C, Q92328)

Metabolites:
Coenzyme A; Glycerol 3-phosphate; Pyrophosphate; LPA(16:0/0:0); Cytidine triphosphate; Palmityl-CoA; Dihydroxyacetone phosphate; Cytidine monophosphate; NADPH; NADP; hexadec-2-enoyl-CoA; palmitoyl-CoA; hydron; water; phosphate; PA(16:0/16:1(9Z)); CL(10:0/14:1(9Z)/20:1(13Z)/28:1(11Z)); 1-MLCL(0:0/10:0/14:1(9Z)/20:1(13Z)); 2-MLCL(16:0/16:0/16:0/0:0); CDP-DG(10:0/14:1(9Z)); CDP-DG(20:1(13Z)/28:1(11Z)); PA(10:0/14:1(9Z)); PGP(16:0/16:0); PG(16:0/16:0); Glycerone phosphate

Pathway: Cardiolipin Biosynthesis CL(10:0/14:1(9Z)/20:1(13Z)/28:1(11Z)) (PW004709)